Fatty acid metabolism - Staphylococcus kloosii
KEGG pathway skl01212
Organism: Staphylococcus kloosii (Prokaryotes > Bacteria > Bacilli > Staphylococcus)
Genes are placed on KEGG's reference pathway by orthology. The organism may not use every step.
Class: Pathway map

Fatty acid biosynthesis, elongation (module M00083, complete in this genome)
1. Acetyl-[acyl-carrier protein] + Malonyl-[acyl-carrier protein] => Acetoacetyl-[acp]. Acetyl-[acyl-carrier protein] + Malonyl-[acyl-carrier protein] <=> Acetoacetyl-[acp] + CO2 + Acyl-carrier protein (R04355, EC 2.3.1.179). Catalysed by 3-oxoacyl-[acyl-carrier-protein] synthase II: fabF (C7J89_11070).
2. Acetoacetyl-[acp] => (3R)-3-Hydroxybutanoyl-[acyl-carrier protein]. (3R)-3-Hydroxybutanoyl-[acyl-carrier protein] + NADP+ <=> Acetoacetyl-[acp] + NADPH + H+ (R04533, EC 1.1.1.100). Catalysed by 3-oxoacyl-[acyl-carrier protein] reductase: C7J89_02700, C7J89_09385, fabG (C7J89_09665), fabG (C7J89_12775).
3. (3R)-3-Hydroxybutanoyl-[acyl-carrier protein] => But-2-enoyl-[acyl-carrier protein]. (3R)-3-Hydroxybutanoyl-[acyl-carrier protein] <=> But-2-enoyl-[acyl-carrier protein] + H2O (R04428, EC 4.2.1.59). Catalysed by 3-hydroxyacyl-[acyl-carrier-protein] dehydratase: fabZ (C7J89_05480).
4. But-2-enoyl-[acyl-carrier protein] => Butyryl-[acp]. Butyryl-[acp] + NAD+ <=> But-2-enoyl-[acyl-carrier protein] + NADH + H+ (R04429, EC 1.3.1.9). Catalysed by enoyl-[acyl-carrier protein] reductase I: fabI (C7J89_10960). Alternatively: Butyryl-[acp] + NADP+ <=> But-2-enoyl-[acyl-carrier protein] + NADPH + H+ (R04430, EC 1.3.1.10). Catalysed by enoyl-[acyl-carrier protein] reductase I: fabI.
5. Butyryl-[acp] + Malonyl-[acyl-carrier protein] => 3-Oxohexanoyl-[acp]. Butyryl-[acp] + Malonyl-[acyl-carrier protein] <=> 3-Oxohexanoyl-[acp] + CO2 + Acyl-carrier protein (R04952, EC 2.3.1.179). Catalysed by 3-oxoacyl-[acyl-carrier-protein] synthase II: fabF.
6. 3-Oxohexanoyl-[acp] => (3R)-3-Hydroxyhexanoyl-[acyl-carrier protein]. (3R)-3-Hydroxyhexanoyl-[acyl-carrier protein] + NADP+ <=> 3-Oxohexanoyl-[acp] + NADPH + H+ (R04953, EC 1.1.1.100). Catalysed by 3-oxoacyl-[acyl-carrier protein] reductase: C7J89_02700, C7J89_09385, fabG.
7. (3R)-3-Hydroxyhexanoyl-[acyl-carrier protein] => trans-Hex-2-enoyl-[acp]. (3R)-3-Hydroxyhexanoyl-[acyl-carrier protein] <=> trans-Hex-2-enoyl-[acp] + H2O (R04954, EC 4.2.1.59). Catalysed by 3-hydroxyacyl-[acyl-carrier-protein] dehydratase: fabZ.
8. trans-Hex-2-enoyl-[acp] => Hexanoyl-[acp]. Hexanoyl-[acp] + NAD+ <=> trans-Hex-2-enoyl-[acp] + NADH + H+ (R04955, EC 1.3.1.9). Catalysed by enoyl-[acyl-carrier protein] reductase I: fabI. Alternatively: Hexanoyl-[acp] + NADP+ <=> trans-Hex-2-enoyl-[acp] + NADPH + H+ (R04956, EC 1.3.1.10). Catalysed by enoyl-[acyl-carrier protein] reductase I: fabI.
9. Hexanoyl-[acp] + Malonyl-[acyl-carrier protein] => 3-Oxooctanoyl-[acp]. Hexanoyl-[acp] + Malonyl-[acyl-carrier protein] <=> 3-Oxooctanoyl-[acp] + CO2 + Acyl-carrier protein (R04957, EC 2.3.1.179). Catalysed by 3-oxoacyl-[acyl-carrier-protein] synthase II: fabF.
10. 3-Oxooctanoyl-[acp] => (3R)-3-Hydroxyoctanoyl-[acyl-carrier protein]. (3R)-3-Hydroxyoctanoyl-[acyl-carrier protein] + NADP+ <=> 3-Oxooctanoyl-[acp] + NADPH + H+ (R04536, EC 1.1.1.100). Catalysed by 3-oxoacyl-[acyl-carrier protein] reductase: C7J89_02700, C7J89_09385, fabG.
11. (3R)-3-Hydroxyoctanoyl-[acyl-carrier protein] => trans-Oct-2-enoyl-[acp]. (3R)-3-Hydroxyoctanoyl-[acyl-carrier protein] <=> trans-Oct-2-enoyl-[acp] + H2O (R04537, EC 4.2.1.59). Catalysed by 3-hydroxyacyl-[acyl-carrier-protein] dehydratase: fabZ.
12. trans-Oct-2-enoyl-[acp] => Octanoyl-[acp]. Octanoyl-[acp] + NAD+ <=> trans-Oct-2-enoyl-[acp] + NADH + H+ (R04958, EC 1.3.1.9). Catalysed by enoyl-[acyl-carrier protein] reductase I: fabI. Alternatively: Octanoyl-[acp] + NADP+ <=> trans-Oct-2-enoyl-[acp] + NADPH + H+ (R04959, EC 1.3.1.10). Catalysed by enoyl-[acyl-carrier protein] reductase I: fabI.
13. Octanoyl-[acp] + Malonyl-[acyl-carrier protein] => 3-Oxodecanoyl-[acp]. Octanoyl-[acp] + Malonyl-[acyl-carrier protein] <=> 3-Oxodecanoyl-[acp] + CO2 + Acyl-carrier protein (R04960, EC 2.3.1.179). Catalysed by 3-oxoacyl-[acyl-carrier-protein] synthase II: fabF.
14. 3-Oxodecanoyl-[acp] => (3R)-3-Hydroxydecanoyl-[acyl-carrier protein]. (3R)-3-Hydroxydecanoyl-[acyl-carrier protein] + NADP+ <=> 3-Oxodecanoyl-[acp] + NADPH (R04534, EC 1.1.1.100). Catalysed by 3-oxoacyl-[acyl-carrier protein] reductase: C7J89_02700, C7J89_09385, fabG.
15. (3R)-3-Hydroxydecanoyl-[acyl-carrier protein] => trans-Dec-2-enoyl-[acp]. (3R)-3-Hydroxydecanoyl-[acyl-carrier protein] <=> trans-Dec-2-enoyl-[acp] + H2O (R04535, EC 4.2.1.59). Catalysed by 3-hydroxyacyl-[acyl-carrier-protein] dehydratase: fabZ.
16. trans-Dec-2-enoyl-[acp] => Decanoyl-[acp]. Decanoyl-[acp] + NAD+ <=> trans-Dec-2-enoyl-[acp] + NADH + H+ (R04961, EC 1.3.1.9). Catalysed by enoyl-[acyl-carrier protein] reductase I: fabI. Alternatively: Decanoyl-[acp] + NADP+ <=> trans-Dec-2-enoyl-[acp] + NADPH + H+ (R04962, EC 1.3.1.10). Catalysed by enoyl-[acyl-carrier protein] reductase I: fabI.
17. Decanoyl-[acp] + Malonyl-[acyl-carrier protein] => 3-Oxododecanoyl-[acp]. Decanoyl-[acp] + Malonyl-[acyl-carrier protein] <=> 3-Oxododecanoyl-[acp] + CO2 + Acyl-carrier protein (R04963, EC 2.3.1.179). Catalysed by 3-oxoacyl-[acyl-carrier-protein] synthase II: fabF.
18. 3-Oxododecanoyl-[acp] => (3R)-3-Hydroxydodecanoyl-[acyl-carrier protein]. (3R)-3-Hydroxydodecanoyl-[acyl-carrier protein] + NADP+ <=> 3-Oxododecanoyl-[acp] + NADPH + H+ (R04964, EC 1.1.1.100). Catalysed by 3-oxoacyl-[acyl-carrier protein] reductase: C7J89_02700, C7J89_09385, fabG.
19. (3R)-3-Hydroxydodecanoyl-[acyl-carrier protein] => trans-Dodec-2-enoyl-[acp]. (3R)-3-Hydroxydodecanoyl-[acyl-carrier protein] <=> trans-Dodec-2-enoyl-[acp] + H2O (R04965, EC 4.2.1.59). Catalysed by 3-hydroxyacyl-[acyl-carrier-protein] dehydratase: fabZ.
20. trans-Dodec-2-enoyl-[acp] => Dodecanoyl-[acyl-carrier protein]. Dodecanoyl-[acyl-carrier protein] + NAD+ <=> trans-Dodec-2-enoyl-[acp] + NADH + H+ (R04724, EC 1.3.1.9). Catalysed by enoyl-[acyl-carrier protein] reductase I: fabI. Alternatively: Dodecanoyl-[acyl-carrier protein] + NADP+ <=> trans-Dodec-2-enoyl-[acp] + NADPH + H+ (R04725, EC 1.3.1.10). Catalysed by enoyl-[acyl-carrier protein] reductase I: fabI.
21. Dodecanoyl-[acyl-carrier protein] + Malonyl-[acyl-carrier protein] => 3-Oxotetradecanoyl-[acp]. Dodecanoyl-[acyl-carrier protein] + Malonyl-[acyl-carrier protein] <=> 3-Oxotetradecanoyl-[acp] + CO2 + Acyl-carrier protein (R04726, EC 2.3.1.179). Catalysed by 3-oxoacyl-[acyl-carrier-protein] synthase II: fabF.
22. 3-Oxotetradecanoyl-[acp] => (3R)-3-Hydroxytetradecanoyl-[acyl-carrier protein]. (3R)-3-Hydroxytetradecanoyl-[acyl-carrier protein] + NADP+ <=> 3-Oxotetradecanoyl-[acp] + NADPH + H+ (R04566, EC 1.1.1.100). Catalysed by 3-oxoacyl-[acyl-carrier protein] reductase: C7J89_02700, C7J89_09385, fabG.
23. (3R)-3-Hydroxytetradecanoyl-[acyl-carrier protein] => trans-Tetradec-2-enoyl-[acp]. (3R)-3-Hydroxytetradecanoyl-[acyl-carrier protein] <=> trans-Tetradec-2-enoyl-[acp] + H2O (R04568, EC 4.2.1.59). Catalysed by 3-hydroxyacyl-[acyl-carrier-protein] dehydratase: fabZ.
24. trans-Tetradec-2-enoyl-[acp] => Tetradecanoyl-[acp]. Tetradecanoyl-[acp] + NAD+ <=> trans-Tetradec-2-enoyl-[acp] + NADH + H+ (R04966, EC 1.3.1.9). Catalysed by enoyl-[acyl-carrier protein] reductase I: fabI. Alternatively: Tetradecanoyl-[acp] + NADP+ <=> trans-Tetradec-2-enoyl-[acp] + NADPH + H+ (R04967, EC 1.3.1.10). Catalysed by enoyl-[acyl-carrier protein] reductase I: fabI.
25. Tetradecanoyl-[acp] + Malonyl-[acyl-carrier protein] => 3-Oxohexadecanoyl-[acp]. Tetradecanoyl-[acp] + Malonyl-[acyl-carrier protein] <=> 3-Oxohexadecanoyl-[acp] + CO2 + Acyl-carrier protein (R04968, EC 2.3.1.179). Catalysed by 3-oxoacyl-[acyl-carrier-protein] synthase II: fabF.
26. 3-Oxohexadecanoyl-[acp] => (3R)-3-Hydroxypalmitoyl-[acyl-carrier protein]. (3R)-3-Hydroxypalmitoyl-[acyl-carrier protein] + NADP+ <=> 3-Oxohexadecanoyl-[acp] + NADPH + H+ (R04543, EC 1.1.1.100). Catalysed by 3-oxoacyl-[acyl-carrier protein] reductase: C7J89_02700, C7J89_09385, fabG.
27. (3R)-3-Hydroxypalmitoyl-[acyl-carrier protein] => trans-Hexadec-2-enoyl-[acp]. (3R)-3-Hydroxypalmitoyl-[acyl-carrier protein] <=> trans-Hexadec-2-enoyl-[acp] + H2O (R04544, EC 4.2.1.59). Catalysed by 3-hydroxyacyl-[acyl-carrier-protein] dehydratase: fabZ.
28. trans-Hexadec-2-enoyl-[acp] => Hexadecanoyl-[acp]. Hexadecanoyl-[acp] + NAD+ <=> trans-Hexadec-2-enoyl-[acp] + NADH + H+ (R04969, EC 1.3.1.9). Catalysed by enoyl-[acyl-carrier protein] reductase I: fabI. Alternatively: Hexadecanoyl-[acp] + NADP+ <=> trans-Hexadec-2-enoyl-[acp] + NADPH + H+ (R04970, EC 1.3.1.10). Catalysed by enoyl-[acyl-carrier protein] reductase I: fabI.

Fatty acid biosynthesis, initiation (module M00082, complete in this genome)
1. Acetyl-CoA => Malonyl-CoA. ATP + Acetyl-CoA + HCO3- <=> ADP + Orthophosphate + Malonyl-CoA (R00742, EC 6.4.1.2). Catalysed by acetyl-CoA carboxylase, biotin carboxylase subunit: C7J89_07870, accC (C7J89_08245); acetyl-CoA carboxylase carboxyl transferase subunit alpha: C7J89_07430; acetyl-CoA carboxylase carboxyl transferase subunit beta: C7J89_07425; acetyl-CoA carboxylase biotin carboxyl carrier protein: C7J89_07865, accB (C7J89_08240).
2. Malonyl-CoA => Malonyl-[acyl-carrier protein]. Malonyl-CoA + Acyl-carrier protein <=> CoA + Malonyl-[acyl-carrier protein] (R01626, EC 2.3.1.39). Catalysed by [acyl-carrier-protein] S-malonyltransferase: fabD (C7J89_09670).
3. From the substrate of step 1: Acetyl-CoA => Acetyl-[acyl-carrier protein]. Reaction R01624. No gene is listed for this step.
4. Acetyl-[acyl-carrier protein] + Malonyl-[acyl-carrier protein] => Acetoacetyl-[acp]. Reaction R04355 (fabF), as in step 1 of module M00083.
* Alternative to steps 3-4: Acetyl-CoA + Malonyl-[acyl-carrier protein] => Acetoacetyl-[acp]. Acetyl-CoA + Malonyl-[acyl-carrier protein] <=> Acetoacetyl-[acp] + CoA + CO2 (R10707, EC 2.3.1.180). Catalysed by 3-oxoacyl-[acyl-carrier-protein] synthase III: C7J89_00460, C7J89_11075.

Further reactions
* (S)-3-Hydroxyhexadecanoyl-CoA <=> 3-Oxopalmitoyl-CoA. (S)-3-Hydroxyhexadecanoyl-CoA + NAD+ <=> 3-Oxopalmitoyl-CoA + NADH + H+ (R04737, EC 1.1.1.35). Catalysed by 3-hydroxyacyl-CoA dehydrogenase: C7J89_02680.
* 3-Oxopalmitoyl-CoA <=> Tetradecanoyl-CoA + Acetyl-CoA. Tetradecanoyl-CoA + Acetyl-CoA <=> CoA + 3-Oxopalmitoyl-CoA (R03991, EC 2.3.1.16). Catalysed by acetyl-CoA acyltransferase: C7J89_02675.
* (S)-3-Hydroxytetradecanoyl-CoA <=> 3-Oxotetradecanoyl-CoA. (S)-3-Hydroxytetradecanoyl-CoA + NAD+ <=> 3-Oxotetradecanoyl-CoA + NADH (R04739, EC 1.1.1.35). Catalysed by 3-hydroxyacyl-CoA dehydrogenase: C7J89_02680.
* 3-Oxotetradecanoyl-CoA <=> Lauroyl-CoA + Acetyl-CoA. Lauroyl-CoA + Acetyl-CoA <=> CoA + 3-Oxotetradecanoyl-CoA (R03858, EC 2.3.1.16). Catalysed by acetyl-CoA acyltransferase: C7J89_02675.
* (S)-3-Hydroxydodecanoyl-CoA <=> 3-Oxododecanoyl-CoA. (S)-3-Hydroxydodecanoyl-CoA + NAD+ <=> 3-Oxododecanoyl-CoA + NADH + H+ (R04741, EC 1.1.1.35). Catalysed by 3-hydroxyacyl-CoA dehydrogenase: C7J89_02680.
* 3-Oxododecanoyl-CoA <=> Decanoyl-CoA + Acetyl-CoA. Decanoyl-CoA + Acetyl-CoA <=> CoA + 3-Oxododecanoyl-CoA (R04742, EC 2.3.1.16). Catalysed by acetyl-CoA acyltransferase: C7J89_02675.
* (S)-Hydroxydecanoyl-CoA <=> 3-Oxodecanoyl-CoA. (S)-Hydroxydecanoyl-CoA + NAD+ <=> 3-Oxodecanoyl-CoA + NADH + H+ (R04743, EC 1.1.1.35). Catalysed by 3-hydroxyacyl-CoA dehydrogenase: C7J89_02680.
* 3-Oxodecanoyl-CoA <=> Octanoyl-CoA + Acetyl-CoA. Octanoyl-CoA + Acetyl-CoA <=> CoA + 3-Oxodecanoyl-CoA (R03778, EC 2.3.1.16). Catalysed by acetyl-CoA acyltransferase: C7J89_02675.
* (S)-3-Hydroxyoctanoyl-CoA <=> 3-Oxooctanoyl-CoA. (S)-3-Hydroxyoctanoyl-CoA + NAD+ <=> 3-Oxooctanoyl-CoA + NADH + H+ (R04745, EC 1.1.1.35). Catalysed by 3-hydroxyacyl-CoA dehydrogenase: C7J89_02680.
* 3-Oxooctanoyl-CoA <=> Hexanoyl-CoA + Acetyl-CoA. Hexanoyl-CoA + Acetyl-CoA <=> CoA + 3-Oxooctanoyl-CoA (R04747, EC 2.3.1.16). Catalysed by acetyl-CoA acyltransferase: C7J89_02675.
* (S)-Hydroxyhexanoyl-CoA <=> 3-Oxohexanoyl-CoA. (S)-Hydroxyhexanoyl-CoA + NAD+ <=> 3-Oxohexanoyl-CoA + NADH + H+ (R04748, EC 1.1.1.35). Catalysed by 3-hydroxyacyl-CoA dehydrogenase: C7J89_02680.
* 3-Oxohexanoyl-CoA <=> Butanoyl-CoA + Acetyl-CoA. Acetyl-CoA + Butanoyl-CoA <=> CoA + 3-Oxohexanoyl-CoA (R01177, EC 2.3.1.16, 2.3.1.9). Catalysed by acetyl-CoA C-acetyltransferase: C7J89_03500, C7J89_12590; acetyl-CoA acyltransferase: C7J89_02675.
* (S)-3-Hydroxybutanoyl-CoA <=> Acetoacetyl-CoA. (S)-3-Hydroxybutanoyl-CoA + NAD+ <=> Acetoacetyl-CoA + NADH + H+ (R01975, EC 1.1.1.35). Catalysed by 3-hydroxyacyl-CoA dehydrogenase: C7J89_02680.
* Acetoacetyl-CoA <=> Acetyl-CoA. 2 Acetyl-CoA <=> CoA + Acetoacetyl-CoA (R00238, EC 2.3.1.16, 2.3.1.9). Catalysed by acetyl-CoA C-acetyltransferase: C7J89_03500, C7J89_12590; acetyl-CoA acyltransferase: C7J89_02675.
* Hexadecanoic acid => Palmitoyl-CoA. ATP + Hexadecanoic acid + CoA <=> AMP + Palmitoyl-CoA + Diphosphate (R01280, EC 6.2.1.3). Catalysed by long-chain-fatty-acid---CoA ligase: C7J89_02690, C7J89_12595.
* Hexadecanoyl-[acp] => 3-Oxostearoyl-[acp]. Hexadecanoyl-[acp] + Malonyl-[acyl-carrier protein] <=> 3-Oxostearoyl-[acp] + Acyl-carrier protein + CO2 (R07762, EC 2.3.1.179). Catalysed by 3-oxoacyl-[acyl-carrier-protein] synthase II: fabF.
* 3-Oxostearoyl-[acp] => (3R)-3-Hydroxyoctadecanoyl-[acyl-carrier protein]. 3-Oxostearoyl-[acp] + NADPH + H+ <=> (3R)-3-Hydroxyoctadecanoyl-[acyl-carrier protein] + NADP+ (R07763, EC 1.1.1.100). Catalysed by 3-oxoacyl-[acyl-carrier protein] reductase: C7J89_02700, C7J89_09385, fabG.
* (3R)-3-Hydroxyoctadecanoyl-[acyl-carrier protein] => (2E)-Octadecenoyl-[acp]. (3R)-3-Hydroxyoctadecanoyl-[acyl-carrier protein] <=> (2E)-Octadecenoyl-[acp] + H2O (R07764, EC 2.3.1.-, 4.2.1.-). Catalysed by 3-hydroxyacyl-[acyl-carrier-protein] dehydratase: fabZ.
* (2E)-Octadecenoyl-[acp] => Octadecanoyl-[acyl-carrier protein]. (2E)-Octadecenoyl-[acp] + NADH + H+ <=> Octadecanoyl-[acyl-carrier protein] + NAD+ (R07765, EC 1.3.1.9). Catalysed by enoyl-[acyl-carrier protein] reductase I: fabI.

Modules complete in this genome
* beta-Oxidation, acyl-CoA synthesis (M00086)
* Fatty acid biosynthesis, initiation (M00082)
* Fatty acid biosynthesis, elongation (M00083)
